438033.10 (emmamglass/ProbioticsAndWomensHealth): Cyanoamino acid metabolism
Organism: Ruminococcus gauvreauii
4 reactions and 5 genes.
The model file names no subsystems; reactions are grouped by the subsystem or pathway that their identifiers have in BiGG, VMH, KEGG or MetaCyc, so a group may be only a fragment of its pathway.
Gene identifiers with a prefix, such as pmq:PM3016_1357, appear to be sequence matches in KEGG and can belong to other species.

1. (R)-Prunasin beta-D-glucohydrolase (rxn15343_c), EC 3.2.1.118
   H2O + (R)-Prunasin <-> Mandelonitrile + ALPHA-D-GLUCOSE  (cytosol)
   Genes: pmq:PM3016_1357 or noa:BKM31_32915 or now:GBF35_11770 or anr:Ana3638_23745

2. amygdalin beta-glucosidase (rxn15387_c), EC 3.2.1.117
   (R)-Prunasin + ALPHA-D-GLUCOSE <-> (R)-Amygdalin + H2O  (cytosol)
   Genes: pmq:PM3016_1357 or noa:BKM31_32915 or now:GBF35_11770 or anr:Ana3638_23745

3. alpha-Aminopropiononitrile aminohydrolase (rxn15410_c), EC 3.5.5.1
   alpha-Aminopropiononitrile + 2 H2O + H+ <-> NH3 + D-Alanine  (cytosol)
   Genes: ges:VT84_22790

4. gamma-Amino-gamma-cyanobutanoate aminohydrolase (rxn15274_c), EC 3.5.5.1
   4-Amino-4-cyanobutanoic acid + 2 H2O <-> NH3 + D-Glutamate  (cytosol)
   Genes: ges:VT84_22790

Genes: pmq:PM3016_1357, noa:BKM31_32915, now:GBF35_11770, anr:Ana3638_23745, ges:VT84_22790